A KEGG organism pathway
Organism: Escherichia coli K-12 BW2952 (Prokaryotes > Bacteria > Enterobacteria > Escherichia)
Derived from the reference map by orthology, which does not show that the pathway is active here.

Reactions:
* O-1-Alk-1-enyl-2-acyl-sn-glycero-3-phosphoethanolamine => 1-(1-Alkenyl)-sn-glycero-3-phosphoethanolamine. O-1-Alk-1-enyl-2-acyl-sn-glycero-3-phosphoethanolamine + H2O <=> 1-(1-Alkenyl)-sn-glycero-3-phosphoethanolamine + Carboxylate (R07379, EC 3.1.1.4). Catalysed by phospholipase A1/A2: pldA (BWG_3499).
* 1-Radyl-2-acyl-sn-glycero-3-phosphocholine => 1-Organyl-2-lyso-sn-glycero-3-phosphocholine. 1-Radyl-2-acyl-sn-glycero-3-phosphocholine + H2O <=> 1-Organyl-2-lyso-sn-glycero-3-phosphocholine + Carboxylate (R07387, EC 3.1.1.4). Catalysed by phospholipase A1/A2: pldA.

This pathway is Ether lipid metabolism - Escherichia coli K-12 BW2952.
KEGG pathway ebw00565
Class: Metabolism > Lipid metabolism
